Atrazine degradation - Rhodococcus sp. 11-3
KEGG pathway rhou00791
Organism: Rhodococcus sp. 11-3 (Prokaryotes > Bacteria > Actinomycetota > Rhodococcus)
The steps and any description are KEGG's general ones. This genome's genes are matched to them by orthology.
Only part of this genome's gene assignments is listed here.
Class: Metabolism > Xenobiotics biodegradation and metabolism

Reactions:
Urea-1-carboxylate => CO2. Urea-1-carboxylate + H2O <=> 2 CO2 + 2 Ammonia (R00005, EC 3.5.1.54). Catalysed by allophanate hydrolase: atzF (KZJ41_20940).
